Lactobacillus plantarum strain LZ227 (Tjmoutinho/Lactobacillus), a genome-scale metabolic model of Lactiplantibacillus plantarum: subsystems with one or two reactions
The model file names no subsystems; reactions are grouped by the subsystem or pathway that their identifiers have in BiGG, VMH, KEGG or MetaCyc, so a group may be only a fragment of its pathway.

1. Isochorismate pyruvate-hydrolase, EC 3.3.2.1
   H2O + Isochorismate => Pyruvate + 2,3-Dihydroxy-2,3-dihydrobenzoate  (cytosol)
   Genes: 1590_._266_._peg_._1097
Subsystem: Biosynthesis of siderophore group nonribosomal peptides

1. trans-2-Methyl-5-isopropylhexa-2,5-dienal dehydrogenase, EC 1.2.1.-
   H2O + NAD + trans-2-Methyl-5-isopropylhexa-2,5-dienal <=> NADH + 2 H+ + trans-2-Methyl-5-isopropylhexa-2,5-dienoic acid  (cytosol)
   Genes: 1590_._266_._peg_._209
2. cis-2-Methyl-5-isopropylhexa-2,5-dienal dehydrogenase, EC 1.2.1.-
   H2O + NAD + cis-2-Methyl-5-isopropylhexa-2,5-dienal <=> NADH + 2 H+ + cis-2-Methyl-5-isopropylhexa-2,5-dienoic acid  (cytosol)
   Genes: 1590_._266_._peg_._209
Subsystem: Limonene and pinene degradation

1. S-ribosylhomocysteine lyase, EC 4.4.1.21
   S-Ribosylhomocysteine => Homocysteine + 4-5-dihydroxy-2-3-pentanedione  (cytosol)
   Genes: 1590_._266_._peg_._1833
Subsystem: S-adenosyl-L-methionine cycle I

1. Guanosine aminohydrolase, EC 3.5.4.15
   H2O + H+ + Guanosine <=> NH3 + Xanthosine  (cytosol)
   Genes: 1590_._266_._peg_._224
Subsystem: superpathway of purines degradation in plants

1. Spermidine:putrescine 4-aminobutyltransferase (propane-1,3-diamine-forming), EC 2.5.1.44, 2.5.1.45
   Putrescine + Spermidine <=> 1,3-Propanediamine + Homospermidine  (cytosol)
   Genes: 1590_._266_._peg_._164
Subsystem: homospermidine biosynthesis

1. diphosphate phosphohydrolase, EC 3.6.1.1
   H2O + PPi => 2 Phosphate + H+  (cytosol)
   Genes: 1590_._266_._peg_._933
Subsystem: (aminomethyl)phosphonate degradation

1. Putrescine:putrescine 4-aminobutyltransferase (ammonia-forming), EC 2.5.1.44
   2 Putrescine <=> NH3 + Homospermidine  (cytosol)
   Genes: 1590_._266_._peg_._164
Subsystem: Tropane, piperidine and pyridine alkaloid biosynthesis

1. 2-deoxy-D-gluconate 3-dehydrogenase, EC 1.1.1.125
   NAD + 2-Deoxy-D-gluconate <=> NADH + H+ + 3-Dehydro-2-deoxy-D-gluconate  (cytosol)
   Genes: 1590_._266_._peg_._2557
Subsystem: 2-deoxy-D-glucose 6-phosphate degradation

1. 1D-myo-Inositol 1-phosphate phosphohydrolase, EC 3.1.3.25
   H2O + Inositol 1-phosphate => Phosphate + L-Inositol  (cytosol)
   Genes: 1590_._266_._peg_._583
2. 1D-myo-Inositol 4-phosphate phosphohydrolase, EC 3.1.3.25
   H2O + Inositol 4-phosphate => Phosphate + L-Inositol  (cytosol)
   Genes: 1590_._266_._peg_._583
Subsystem: Inositol phosphate metabolism

1. N-(D-1-carboxyethyl)-beta-alanine:NAD+ oxidoreductase (beta-alanine-forming), EC 1.5.1.26
   H2O + NAD + beta-Alanopine <=> NADH + Pyruvate + H+ + beta-Alanine  (cytosol)
   Genes: 1590_._266_._peg_._906
Subsystem: pyruvate fermentation to opines

1. L-Citrulline N5-carbamoyldihydrolase, EC 3.5.1.20
   H2O + 2 H+ + Citrulline <=> CO2 + NH3 + Ornithine  (cytosol)
   Genes: 1590_._266_._peg_._208 or 1590_._266_._peg_._2380 or 1590_._266_._peg_._2533 or 1590_._266_._peg_._2667
Subsystem: L-proline biosynthesis II (from arginine)

1. UDP-N-acetyl-D-mannosamine:N-acetyl-beta-D-glucosaminyldiphosphoundecaprenol beta-1,4-N-acetylmannosaminyltransferase, EC 2.4.1.187
   UDP-N-acetyl-D-mannosamine + Undecaprenyl diphospho N-acetyl-glucosamine <=> UDP + N-Acetyl-beta-D-mannosaminyl-1,4-N-acetyl-D- glucosaminyldiphosphoundecaprenol  (cytosol)
   Genes: 1590_._266_._peg_._1959
Subsystem: poly(ribitol phosphate) wall teichoic acid biosynthesis I (B. subtilis)

1. sucrose:sucrose 1'-beta-D-fructosyltransferase, EC 2.4.1.99
   2 Sucrose <=> D-Glucose + 1F-beta-D-Fructosylsucrose  (cytosol)
   Genes: 1590_._266_._peg_._1958 or 1590_._266_._peg_._3218 or 1590_._266_._peg_._37
Subsystem: fructan biosynthesis

1. glycerol transport in/out via diffusion reversible
   Glycerol [cytosol] <=> Glycerol [extracellular]
   Genes: 1590_._266_._peg_._1451 or 1590_._266_._peg_._2107 or 1590_._266_._peg_._2343 or 1590_._266_._peg_._2616 or 1590_._266_._peg_._3232
Subsystem: glycerol degradation I

1. ATP:3'-dephospho-CoA 5-triphosphoribosyltransferase, EC 2.4.2.52, 2.7.8.25
   ATP + Dephospho-CoA <=> Adenine + 2'-(5''-triphosphoribosyl)-3'-dephospho-CoA  (cytosol)
   Genes: 1590_._266_._peg_._386
Subsystem: citrate lyase activation

1. rxn03762, EC 2.5.1.66
   L-Arginine + Glyceraldehyde3-phosphate <=> Phosphate + H+ + L-N2-(2-Carboxyethyl)arginine  (cytosol)
   Genes: 1590_._266_._peg_._2016 or 1590_._266_._peg_._398
Subsystem: Clavulanic acid biosynthesis

1. acetyl-CoA:acetoacetyl-CoA C-acetyltransferase (thioester-hydrolysing, carboxymethyl-forming), EC 2.3.3.10, 4.1.3.5
   H2O + Acetyl-CoA + Acetoacetyl-CoA => CoA + H+ + HMG-CoA  (cytosol)
   Genes: 1590_._266_._peg_._724
Subsystem: Synthesis and degradation of ketone bodies

1. Glutathione: 15-HPETE oxidoreductase, EC 1.11.1.9
   2 GSH + 15(S)-HPETE <=> H2O + Oxidized glutathione + 15(S)-HETE  (cytosol)
   Genes: 1590_._266_._peg_._2245
2. Glutathione: 5-HPETE oxidoreductase, EC 1.11.1.9
   2 GSH + 5(S)-HPETE <=> H2O + Oxidized glutathione + 5-HETE  (cytosol)
   Genes: 1590_._266_._peg_._2245
Subsystem: Arachidonic acid metabolism

1. rxn07261, EC 2.7.8.1
   CMP + 2 H+ + Plasmenylethanolamine <=> CDPethanolamine + 1-Alkenyl-2-acylglycerol  (cytosol)
   Genes: 1590_._266_._peg_._542
2. CDPethanolamine:1-alkyl-2-acylglycerol ethanolaminephosphotransferase, EC 2.7.8.1
   CDPethanolamine + 1-Alkyl-2-acylglycerol <=> CMP + 2 H+ + 1-Alkyl-2-acylglycerophosphoethanolamine  (cytosol)
   Genes: 1590_._266_._peg_._542
Subsystem: Ether lipid metabolism

1. ATP:lipoate adenylyltransferase, EC 2.7.7.63
   ATP + Lipoate <=> PPi + Lipoyl-AMP  (cytosol)
   Genes: 1590_._266_._peg_._157 or 1590_._266_._peg_._72
Subsystem: Lipoic acid metabolism

1. UDP galactose:undecaprenyl-phosphate galactose phosphotransferase, EC 2.7.8.6
   UDP-galactose + Undecaprenylphosphate <=> UMP + alpha-D-Galactosyl-diphosphoundecaprenol  (cytosol)
   Genes: 1590_._266_._peg_._1431 or 1590_._266_._peg_._3209 or 1590_._266_._peg_._623
Subsystem: succinoglycan biosynthesis

1. rxn03921, EC 1.2.1.-
   H2O + NAD + 1-Hydroxy-2-naphthaldehyde <=> NADH + 2 H+ + 1-Hydroxy-2-naphthoate  (cytosol)
   Genes: 1590_._266_._peg_._209
2. 2-formylbenzoate:NAD+ oxidoreductase, EC 1.2.1.78
   H2O + NAD + o-Formylbenzoic acid <=> NADH + 2 H+ + Phthalate  (cytosol)
   Genes: 1590_._266_._peg_._209
Subsystem: Polycyclic aromatic hydrocarbon degradation

1. trans-3-Chloro-2-propene-1-ol:NAD+ oxidoreductase, EC 1.1.1.1
   NAD + trans-3-Chloro-2-propene-1-ol <=> NADH + H+ + 3-Chloroallyl aldehyde  (cytosol)
   Genes: 1590_._266_._peg_._1090 or 1590_._266_._peg_._2146 or 1590_._266_._peg_._2481 or 1590_._266_._peg_._2891 or 1590_._266_._peg_._3069
2. cis-3-Chloro-2-propene-1-ol:NAD+ oxidoreductase, EC 1.1.1.1
   NAD + cis-3-Chloro-2-propene-1-ol <=> NADH + H+ + cis-3-Chloroallyl aldehyde  (cytosol)
   Genes: 1590_._266_._peg_._1090 or 1590_._266_._peg_._2146 or 1590_._266_._peg_._2481 or 1590_._266_._peg_._2891 or 1590_._266_._peg_._3069
Subsystem: Chloroalkane and chloroalkene degradation

1. S-Adenosyl-L-methionine:5,7,4'-trihydroxyflavone 4'-O-methyltransferase, EC 2.1.1.75
   S-Adenosyl-L-methionine + Apigenin <=> S-Adenosyl-homocysteine + H+ + Acacetin  (cytosol)
   Genes: 1590_._266_._peg_._1063 or 1590_._266_._peg_._2837
Subsystem: Flavone and flavonol biosynthesis

1. (R)-Acetoin racemase, EC 5.1.2.4
   ACTN <=> (S)-Acetoin  (cytosol)
   Genes: 1590_._266_._peg_._1131
Subsystem: Butanoate metabolism

1. Farnesyl diphosphate:Isopentenyl diphosphate farnesyl cistransferase, EC 2.5.1.-
   Isopentenyldiphosphate + Farnesyldiphosphate => PPi + H+ + trans,trans,cis-Geranylgeranyl diphosphate  (cytosol)
   Genes: 1590_._266_._peg_._738
Subsystem: rubber biosynthesis

1. nitrite:NADP+ oxidoreductase, EC 1.7.1.2, 1.7.1.3
   H2O + NADP + Nitrite <=> NADPH + H+ + Nitrate  (cytosol)
   Genes: 1590_._266_._peg_._2751
Subsystem: Nitrogen metabolism

1. dimethylallyl-diphosphate:leachianone-G 2''-dimethylallyltransferase, EC 2.5.1.71
   DMAPP + Leachianone G <=> PPi + H+ + Sophoraflavanone G  (cytosol)
   Genes: 1590_._266_._peg_._1170
Subsystem: sophoraflavanone G biosynthesis

1. galactitol-1-phosphate:NAD+ oxidoreductase, EC 1.1.1.251
   NAD + Galactitol 1-phosphate <=> NADH + L-Tagatose 6-phosphate  (cytosol)
   Genes: 1590_._266_._peg_._2524
Subsystem: galactitol degradation

1. primary_alcohol:NAD+ oxidoreductase, EC 1.1.1.1, 1.1.1.71
   NAD + 1-Alcohol <=> NADH + H+ + RCHO  (cytosol)
   Genes: 1590_._266_._peg_._1090 or 1590_._266_._peg_._2146 or 1590_._266_._peg_._2481 or 1590_._266_._peg_._2891 or 1590_._266_._peg_._3069
2. Acetyl-CoA:acetyl-CoA C-acetyltransferase, EC 2.3.1.9
   2 Acetyl-CoA => CoA + Acetoacetyl-CoA  (cytosol)
Subsystem: Fatty Acid Degradation

1. rxn11040, EC 1.1.1.343, 1.1.1.44
   NAD + 6-Phospho-D-gluconate <=> NADH + CO2 + D-Ribulose5-phosphate  (cytosol)
   Genes: 1590_._266_._peg_._1203 or 1590_._266_._peg_._1414
Subsystem: heterolactic fermentation

1. F(1)-ATPase, EC 3.6.3.14, 7.1.2.2
   ADP [cytosol] + Phosphate [cytosol] + 4 H+ [extracellular] <=> H2O [cytosol] + ATP [cytosol] + 3 H+ [cytosol]
   Genes: 1590_._266_._peg_._394 and 1590_._266_._peg_._395 and 1590_._266_._peg_._396 and 1590_._266_._peg_._397
Subsystem: ATP biosynthesis

1. alanine racemase, EC 5.1.1.1
   L-Alanine <=> D-Alanine  (cytosol)
   Genes: 1590_._266_._peg_._2004 or 1590_._266_._peg_._1218
2. D-AlanineD-Alanine ligase (ADP-forming), EC 6.3.2.4
   ATP + 2 D-Alanine => ADP + Phosphate + H+ + Ala-Ala  (cytosol)
Subsystem: D-Alanine metabolism

1. (S)-malate hydro-lyase (fumarate-forming), EC 4.2.1.2
   L-Malate <=> H2O + Fumarate  (cytosol)
   Genes: 1590_._266_._peg_._1505
Subsystem: Citrate cycle (TCA cycle)

1. CTP:3-deoxy-D-manno-octulosonate cytidylyltransferase, EC 2.7.7.38
   CTP + KDO => PPi + H+ + CMP-KDO  (cytosol)
   Genes: 1590_._266_._peg_._739
Subsystem: Lipopolysaccharide biosynthesis

1. D-lactate dehydrogenase, EC 1.1.-.-, 1.1.2.4, 1.1.5.-
   D-Lactate + Ubiquinone-8 => Pyruvate + Ubiquinol-8  (cytosol)
   Genes: 1590_._266_._peg_._1744 or 1590_._266_._peg_._732
Subsystem: superpathway of methylglyoxal degradation

1. dihydronicotinamide adenine dinucleotide-coenzyme Q reductase, EC 1.6.5.2, 1.6.5.3, 1.6.5.9
   NADH + H+ + Ubiquinone-8 => NAD + Ubiquinol-8  (cytosol)
   Genes: 1590_._266_._peg_._2160 or 1590_._266_._peg_._2981 or 1590_._266_._peg_._2991
Subsystem: aerobic respiration I (cytochrome c)

1. 2'-hydroxybiphenyl-2-sulfinate sulfohydrolase, EC 3.13.1.3
   H2O + 2'-Hydroxybiphenyl-2-sulfinate <=> Sulfite + 2-Biphenylol  (cytosol)
   Genes: 1590_._266_._peg_._2269 or 1590_._266_._peg_._2272 or 1590_._266_._peg_._2288
Subsystem: dibenzothiophene desulfurization

1. 3-Ketolactose galactohydrolase, EC 3.2.1.23
   H2O + 3-Ketolactose <=> beta-D-Glucose + 3-Keto-beta-D-galactose  (cytosol)
   Genes: 1590_._266_._peg_._2589
Subsystem: lactose degradation II

1. violaxanthin-neoxanthin isomerase (epoxide-opening), EC 5.3.99.9
   Violaxanthin <=> Neoxanthin  (cytosol)
   Genes: 1590_._266_._peg_._1934 or 1590_._266_._peg_._2842
2. violaxanthin-neoxanthin isomerase (epoxide-opening), EC 5.3.99.9
   9'-cis-Neoxanthin <=> 9-cis-Violaxanthin  (cytosol)
   Genes: 1590_._266_._peg_._1934 or 1590_._266_._peg_._2842
Subsystem: Carotenoid biosynthesis

1. (Z)-phenylacetaldehyde-oxime hydro-lyase, EC 4.99.1.7
   (Z)-Phenylacetaldehyde oxime <=> H2O + Benzyl cyanide  (cytosol)
   Genes: 1590_._266_._peg_._2004
Subsystem: Cyanoamino acid metabolism

1. geranylgeranyl-diphosphate:isopentenyl-diphosphate transtransferase, EC 2.5.1.81
   Isopentenyldiphosphate + Geranylgeranyl diphosphate => PPi + H+ + pendp  (cytosol)
   Genes: (1590_._266_._peg_._1488 or 1590_._266_._peg_._1555) or 1590_._266_._peg_._1554
Subsystem: ophiobolin F biosynthesis

1. Trichloroethanol:NAD+ oxidoreductase, EC 1.1.1.1
   NADH + H+ + Chloral hydrate <=> H2O + NAD + Trichloroethanol  (cytosol)
   Genes: 1590_._266_._peg_._1090 or 1590_._266_._peg_._2146 or 1590_._266_._peg_._2481 or 1590_._266_._peg_._2891 or 1590_._266_._peg_._3069
Subsystem: Metabolism of xenobiotics by cytochrome P450

1. CMP-N-acetylneuraminate:alpha-N-acetylneuraminyl-2,3-beta-D-galactoside alpha-2,8-N-acetylneuraminyltransferase, EC 2.4.99.8
   CMP-N-acetylneuraminate + GM3 <=> CMP + H+ + GD3  (cytosol)
   Genes: 1590_._266_._peg_._1149
2. D-Galactosyl-N-acetyl-D-galactosaminyl-(N-acetylneuraminyl)-D- galactosyl-D-glucosylceramide galactohydrolase, EC 3.2.1.23
   H2O + GM1 <=> Galactose + GM2  (cytosol)
   Genes: 1590_._266_._peg_._2589
Subsystem: Glycosphingolipid biosynthesis - ganglio series

1. 4-Carboxymuconolactone carboxy-lyase, EC 4.1.1.44
   H+ + 4-Carboxymuconolactone => CO2 + 3-oxoadipate-enol-lactone  (cytosol)
   Genes: 1590_._266_._peg_._3089
2. 4-hydroxybenzoate,NADPH:oxygen oxidoreductase (1-hydroxylating, decarboxylating), EC 1.14.13.64
   H2O + NADP + CO2 + Quinol => NADPH + O2 + 2 H+ + 4-Hydroxybenzoate  (cytosol)
Subsystem: Benzoate degradation

1. S-methylmethionine homocysteine transmethylase, EC 2.1.1.10
   Homocysteine + S-Methyl-L-methionine <=> 2 L-Methionine + H+  (cytosol)
   Genes: 1590_._266_._peg_._1376
Subsystem: L-methionine salvage from L-homocysteine

1. 2-Isopentenyl-diphosphate:ATP delta2-isopentenyltransferase, EC 2.5.1.-, 2.5.1.112
   ATP + DMAPP <=> PPi + H+ + Isopentenyl-ATP  (cytosol)
   Genes: 1590_._266_._peg_._2721
2. 2-Isopentenyl-diphosphate:ADP delta2-isopentenyltransferase, EC 2.5.1.-, 2.5.1.112
   ADP + DMAPP <=> PPi + H+ + Isopentenyl-ADP  (cytosol)
   Genes: 1590_._266_._peg_._2721
Subsystem: Zeatin biosynthesis

1. rxn04658, EC 1.2.1.-
   NADPH + H+ + N2-Acetyl-L-aminoadipyl-delta-phosphate => NADP + Phosphate + N2-Acetyl-L-aminoadipate semialdehyde  (cytosol)
   Genes: 1590_._266_._peg_._209
Subsystem: L-lysine biosynthesis V

1. (2E,6E)-farnesyl-diphosphate lyase [(3E,6E)-alpha-farnesene-forming], EC 4.2.3.46
   Farnesyldiphosphate <=> PPi + H+ + alpha-Farnesene  (cytosol)
   Genes: 1590_._266_._peg_._752
Subsystem: Sesquiterpenoid and triterpenoid biosynthesis

1. 5-fluorouridine monophosphate:diphosphate phospho-alpha-D-ribosyl-transferase, EC 2.4.2.10
   PRPP + 5-FU <=> PPi + 5-Fluorouridine monophosphate  (cytosol)
   Genes: 1590_._266_._peg_._81
2. 5'-deoxy-5-fluorocytidine aminohydrolase, EC 3.5.4.5
   H2O + H+ + 5'-Deoxy-5-fluorocytidine <=> NH3 + Doxifluridine  (cytosol)
   Genes: 1590_._266_._peg_._1152
Subsystem: Drug metabolism - other enzymes

1. AMID5, EC 3.5.1.4
   H2O + Acrylamide => NH3 + Acrylate  (cytosol)
   Genes: 1590_._266_._peg_._2071
Subsystem: Styrene degradation

1. methyloxaloacetate carboxy-lyase (2-oxobutanoate-forming), EC 4.1.1.3
   CO2 + 2-Oxobutyrate <=> H+ + Methyloxaloacetate  (cytosol)
   Genes: 1590_._266_._peg_._1025
Subsystem: C5-Branched dibasic acid metabolism

1. 4-Hydroxyphenylpyruvate:oxygen oxidoreductase (decarboxylating), EC 1.2.3.13
   O2 + 2 p-hydroxyphenylpyruvate <=> 2 CO2 + 2 4-Hydroxyphenylacetate  (cytosol)
   Genes: 1590_._266_._peg_._168 or 1590_._266_._peg_._1762 or 1590_._266_._peg_._1764 or 1590_._266_._peg_._2492 or 1590_._266_._peg_._2494
2. 3,4-Dihydroxyphenylethyleneglycol:NAD+ oxidoreductase, EC 1.1.1.1
   NAD + 3,4-Dihydroxyphenylethyleneglycol <=> NADH + H+ + 3,4-Dihydroxymandelaldehyde  (cytosol)
   Genes: 1590_._266_._peg_._1090 or 1590_._266_._peg_._2146 or 1590_._266_._peg_._2481 or 1590_._266_._peg_._2891 or 1590_._266_._peg_._3069
Subsystem: Tyrosine metabolism

1. ATP:Sedoheptulose 7-phosphate 1-phosphotransferase, EC 2.7.1.11
   ATP + Sedoheptulose7-phosphate <=> ADP + H+ + Sedoheptulose 1,7-bisphosphate  (cytosol)
   Genes: 1590_._266_._peg_._881 or (1590_._266_._peg_._1352 or 1590_._266_._peg_._1596)
Subsystem: sedoheptulose bisphosphate bypass

1. D-glucose-6-phosphate:NADP+ 1-oxidoreductase, EC 1.1.1.363, 1.1.1.49
   NADP + D-glucose-6-phosphate <=> NADPH + H+ + 6-phospho-D-glucono-1-5-lactone  (cytosol)
   Genes: 1590_._266_._peg_._116
Subsystem: pentose phosphate pathway (oxidative branch) I

1. D-Arabinonate hydro-lyase, EC 4.2.1.5
   D-Arabinonate <=> H2O + 2-Dehydro-3-deoxy-D-xylonate  (cytosol)
   Genes: 1590_._266_._peg_._2310
Subsystem: superpathway of pentose and pentitol degradation

1. UDP-N-acetyl-D-glucosamine:undecaprenyl-phosphate N-acetyl-D-glucosamine phosphotransferase, EC 2.7.8.33
   UDP-N-acetylglucosamine + Undecaprenylphosphate => UMP + Undecaprenyl diphospho N-acetyl-glucosamine  (cytosol)
Subsystem: enterobacterial common antigen biosynthesis

1. Squalene synthase, EC 2.5.1.21
   NADP + 2 PPi + H+ + Supraene => NADPH + 2 Farnesyldiphosphate  (cytosol)
Subsystem: superpathway of ergosterol biosynthesis I

1. (S)-3-methyl-2-oxopentanoate:NAD+ 2-oxidoreductase (CoA-methylbutanoylating), EC 1.2.1.-, 1.2.1.25
   NAD + CoA + 3MOP => NADH + CO2 + 2-Methylbutyryl-CoA  (cytosol)
Subsystem: L-isoleucine degradation I

1. 4-methyl-2-oxopentanoate:NAD+ oxidoreductase (CoA-mehtylpropanoylating), EC 1.2.1.25
   NAD + CoA + 4MOP => NADH + CO2 + Isovaleryl-CoA  (cytosol)
Subsystem: L-leucine degradation I